PaH2_transposed_filled_constrained (YahyaFarooqi/AntiGEM): Exchange and demand reactions
Organism: Bacillus subtilis subsp. subtilis str. 168
17 reactions.

Boundary reactions, extracellular space, leaves the system: Acetate; CO2; Glycolate; H2O; Ammonium.
Boundary reactions, extracellular space, enters the system: Iron (Fe3+); D-Glucose; L-Glutamate; Calcium; Sulfate; L-Tryptophan; Potassium; Magnesium; O2; Phosphate.
Boundary reactions, extracellular space, closed by default: Citrate.
Boundary reactions, extracellular space, both ways: H+.